One subsystem of GCA_000742135.1 (dienerlab/2026_strain_course), a genome-scale metabolic model of an organism or community that the file does not name: 20 reactions and 6 genes.

- ATP + 2'-Deoxy-5-hydroxymethylcytidine-5'-diphosphate <=> ADP + 2'-Deoxy-5-hydroxymethylcytidine-5'-triphosphate in the cytosol. ATP:2'-deoxy-5-hydroxymethylcytidine-5'-diphosphate phosphotransferase (EC 2.7.4.6), encoded by KN046818_1_3709 or KN046818_1_932.
- ADP + 2'-Deoxy-5-hydroxymethylcytidine-5'-diphosphate <=> H+ + ATP + 5-Hydroxymethyldeoxycytidylate in the cytosol. ATP:5-hydroxymethyldeoxycytidylate phosphotransferase (EC 2.7.4.12, 2.7.4.13, 2.7.4.9), encoded by KN046818_1_1565 or KN046818_1_4498.
- ATP + UDP <=> ADP + UTP in the cytosol. ATP:UDP phosphotransferase (EC 2.7.4.6), encoded by KN046818_1_3709 or KN046818_1_932.
- H+ + ATP + UMP <=> ADP + UDP in the cytosol. ATP:UMP phosphotransferase (EC 2.7.4.22, 2.7.4.14), encoded by KN046818_1_1414 or KN046818_1_641.
- ATP + GDP <=> ADP + GTP in the cytosol. ATP:GDP phosphotransferase (EC 2.7.4.6), encoded by KN046818_1_3709 or KN046818_1_932.
- ATP + NDP <=> ADP + NTP in the cytosol. ATP:nucleoside-diphosphate phosphotransferase (EC 2.7.4.6), encoded by KN046818_1_3709 or KN046818_1_932.
- H+ + ATP + CMP => ADP + CDP in the cytosol. ATP:CMP phosphotransferase (EC 2.7.4.22, 2.7.4.14), encoded by KN046818_1_1414 or KN046818_1_641.
- ATP + CDP <=> ADP + CTP in the cytosol. ATP:CDP phosphotransferase (EC 2.7.4.6), encoded by KN046818_1_3709 or KN046818_1_932.
- ATP + IDP <=> ADP + ITP in the cytosol. ATP:IDP phosphotransferase (EC 2.7.4.6), encoded by KN046818_1_3709 or KN046818_1_932.
- ATP + dADP <=> ADP + dATP in the cytosol. ATP:dADP phosphotransferase (EC 2.7.4.6), encoded by KN046818_1_3709 or KN046818_1_932.
- H+ + ATP + dCMP <=> ADP + dCDP in the cytosol. ATP:dCMP phosphotransferase (EC 2.7.4.22, 2.7.4.14), encoded by KN046818_1_1414 or KN046818_1_641.
- ATP + dCDP <=> ADP + dCTP in the cytosol. ATP:dCDP phosphotransferase (EC 2.7.4.6), encoded by KN046818_1_3709 or KN046818_1_932.
- H+ + ATP + dGMP <=> ADP + dGDP in the cytosol. ATP:(d)GMP phosphotransferase (EC 2.7.4.12, 2.7.4.13, 2.7.4.9), encoded by KN046818_1_1565 or KN046818_1_4498.
- ATP + dGDP <=> ADP + dGTP in the cytosol. ATP:dGDP phosphotransferase (EC 2.7.4.6), encoded by KN046818_1_3709 or KN046818_1_932.
- H+ + ATP + dTMP <=> ADP + dTDP in the cytosol. ATP:dTMP phosphotransferase (EC 2.7.4.12, 2.7.4.13, 2.7.4.9), encoded by KN046818_1_1565 or KN046818_1_4498.
- ATP + dTDP <=> ADP + TTP in the cytosol. ATP:dTDP phosphotransferase (EC 2.7.4.6), encoded by KN046818_1_3709 or KN046818_1_932.
- H+ + ATP + dUMP <=> ADP + dUDP in the cytosol. ATP:dUMP phosphotransferase (EC 2.7.4.12, 2.7.4.13, 2.7.4.9), encoded by KN046818_1_1565.
- ATP + dUDP <=> ADP + dUTP in the cytosol. ATP:dUDP phosphotransferase (EC 2.7.4.6), encoded by KN046818_1_3709 or KN046818_1_932.
- ATP + dIDP <=> ADP + dITP in the cytosol. ATP:dIDP phosphotransferase (EC 2.7.4.6), encoded by KN046818_1_3709 or KN046818_1_932.
- ATP + Deoxynucleoside phosphate <=> ADP + Deoxynucleoside diphosphate in the cytosol. ATP:deoxynucleoside-phosphate phosphotransferase (EC 2.7.4.25, 2.7.4.14, 2.7.4.13), encoded by KN046818_1_1414 or KN046818_1_1565 or KN046818_1_4498.

Genes: KN046818_1_3709, KN046818_1_932, KN046818_1_1565, KN046818_1_4498, KN046818_1_1414, KN046818_1_641

Subsystem: pyrimidine deoxyribonucleotide phosphorylation